One subsystem of athaliana_plastidial_thylakoid_052324 (samseaver/omic_amn_mm), a genome-scale metabolic model of Arabidopsis thaliana: 13 reactions and 8 genes.
The model file names no subsystems; reactions are grouped by the subsystem or pathway that their identifiers have in BiGG, VMH, KEGG or MetaCyc, so a group may be only a fragment of its pathway.

1. ATP:nucleoside-diphosphate phosphatransferase, EC 2.7.4.6
   UDP + ATP <-> UTP + ADP  (d0)
   Genes: NDPK2 [AT5G63310]

2. ATP:nucleoside-diphosphate phosphatransferase, EC 2.7.4.6
   CDP + ATP <-> CTP + ADP  (d0)
   Genes: NDPK2 [AT5G63310]

3. Carbon-dioxide:L-glutamine amido-ligase (ADP-forming,, EC 6.3.5.5
   H2O + 2 ATP + L-Glutamine + H2CO3 -> Carbamoylphosphate + 2 ADP + Phosphate + L-Glutamate + 2 H+  (d0)
   Genes: CARB [AT1G29900] and CARA [AT3G27740]

4. Carbamoyl-phosphate:L-aspartate carbamoyltransferase, EC 2.1.3.2
   L-Aspartate + Carbamoylphosphate -> N-Carbamoyl-L-aspartate + Phosphate + H+  (d0)
   Genes: PYRB [AT3G20330]

5. (S)-Dihydroorotate amidohydrolase, EC 3.5.2.3
   S-Dihydroorotate + H2O <-> H+ + N-Carbamoyl-L-aspartate  (d0)
   Genes: PYR4 [AT4G22930]

6. 5,6-Dihydrouracil:NADP+ oxidoreductase, EC 1.3.1.2
   Hydrouracil + NADP <-> NADPH + H+ + Uracil  (d0)
   Genes: PYD1 [AT3G17810]

7. UMP:pyrophosphate phosphoribosyltransferase, EC 2.4.2.9
   Uracil + PRPP -> UMP + PPi + H+  (d0)
   Genes: UPP [AT3G53900]

8. ATP:nucleoside-diphosphate phosphatransferase, EC 2.7.4.6
   dTDP + ATP <-> TTP + ADP  (d0)
   Genes: NDPK2 [AT5G63310]

9. ATP:nucleoside-diphosphate phosphatransferase, EC 2.7.4.6
   dCDP + ATP <-> dCTP + ADP  (d0)
   Genes: NDPK2 [AT5G63310]

10. ATP:nucleoside-diphosphate phosphatransferase, EC 2.7.4.6
   dUDP + ATP <-> dUTP + ADP  (d0)
   Genes: NDPK2 [AT5G63310]

11. Orotidine-5'-phosphate carboxy-lyase, EC 4.1.1.23
   Orotidylic acid + H+ -> CO2 + UMP  (cytosol)
   Genes: AT3G54470

12. Orotidine-5'-phosphate:pyrophosphate phosphoribosyltransferase, EC 2.4.2.10
   PPi + H+ + Orotidylic acid <-> PRPP + Orotate  (cytosol)
   Genes: AT3G54470

13. (S)-Dihydroorotate:(acceptor) oxidoreductase, EC 1.3.1.14, 1.3.3.2
   S-Dihydroorotate + NAD <-> NADH + Orotate  (cytosol)

Subsystem: Pyrimidine metabolism